AGORA2 Streptococcus mutans 1SM1: Arginine and proline metabolism
Organism: Streptococcus mutans 1SM1
20 reactions and 19 genes.

1. 5-deoxyadenosine nuclosidase (5DOAN)
   5-Deoxyadenosine + H2O => 5-deoxyribose + Adenine  (cytosol)

2. acetylglutamate kinase (ACGK), EC 2.7.2.8
   N-acetyl-L-glutamate(2-) + ATP => N-acetyl-L-gamma-glutamyl phosphate(3-) + ADP  (cytosol)
   Genes: 857151.3.1463_19_1.peg

3. N-acetylornithine carbamoyltransferase (ACOCT), EC 2.1.3.9
   N(2)-acetyl-L-ornithine + Carbamoyl phosphate => N-Acetyl-L-citrulline + phosphate  (cytosol)
   Genes: WP_002271627.1 or SMU21_RS06915

4. acetylornithine transaminase (ACOTA), EC 2.6.1.11
   N(2)-acetyl-L-ornithine + 2-Oxoglutarate <=> 2-acetamido-5-oxopentanoate + L-glutamate  (cytosol)
   Genes: 857151.3.1464_7.peg

5. glutamate 5-kinase (GLU5K), EC 2.7.2.11
   ATP + L-glutamate => ADP + L-Glutamate 5-phosphate  (cytosol)
   Genes: 857151.3.872.peg

6. Glutamate-5-semialdehyde dehydrogenase, reversible (G5SDr), EC 1.2.1.41
   L-Glutamate 5-phosphate + H+ + NADPH <=> L-Glutamate 5-semialdehyde + NADP+ + phosphate  (cytosol)
   Genes: 857151.3.873.peg

7. Adenosylmethionine Decarboxylase (ADMDC), EC 4.1.1.50
   S-Adenosyl-L-methionine + H+ => S-Adenosylmethioninamine + CO2  (cytosol)

8. amidase (AMID), EC 3.5.1.4
   4-Guanidinobutanamide + H2O => 4-Guanidinobutanoate + Ammonium  (cytosol)
   Genes: SMU21_RS08175

9. L-Arginine:glycine amidinotransferase (ARGAMDTR)
   4-Aminobutanoate + L-arginine <=> 4-Guanidinobutanoate + Ornithine  (cytosol)
   Genes: SMU21_RS04495

10. amidase (AMID2), EC 3.5.1.4
   H2O + 2-Phenylacetamide => Ammonium + phenylacetate  (cytosol)
   Genes: SMU21_RS08175

11. amidase (AMID4), EC 3.5.1.4
   Acetamide + H2O => Acetate + Ammonium  (cytosol)
   Genes: SMU21_RS08175

12. amidase (AMID5), EC 3.5.1.4
   Acrylamide + H2O => acrylate + Ammonium  (cytosol)
   Genes: SMU21_RS08175

13. L-Erythro-4-Hydroxyglutamate:2-Oxoglutarate Aminotransferase (EHGLAT), EC 2.6.1.1
   2-Oxoglutarate + erythro-4-hydroxy-L-glutamate(1-) => 4-hydroxy-2-oxoglutarate(2-) + L-glutamate  (cytosol)
   Genes: SMU21_RS02330 or SMU21_RS06825 or WP_002271695.1 or SMU21_RS06270

14. gamma-glutamyl-gamma aminobutyric acid dehydrogenase (GGGABADr), EC 1.2.1.-
   gamma-glutamyl-gamma-butyraldehyde + H2O + NADP+ <=> gamma-glutamyl-gamma aminobutyric acid + 2 H+ + NADPH  (cytosol)
   Genes: WP_002272023.1 or SMU21_RS02670

15. Gamma-glutamyl-gamma aminobutyric acid dehydrogenase, NAD (GGGABARr), EC 1.2.1.-
   gamma-glutamyl-gamma-butyraldehyde + H2O + NAD+ <=> gamma-glutamyl-gamma aminobutyric acid + 2 H+ + NADH  (cytosol)
   Genes: SMU21_RS02670 or WP_002272023.1

16. methylthioadenosine nucleosidase (MTAN), EC 3.2.2.16
   5-Methylthioadenosine + H2O => 5-Methylthio-D-ribose + Adenine  (cytosol)
   Genes: SMU21_RS09205 and SMU21_RS09205

17. L-ProlineNADP+ 5-oxidoreductase (P5CRyr), EC 1.5.1.2
   NADP+ + L-proline <=> 1-Pyrroline-5-carboxylate + 2 H+ + NADPH  (cytosol)
   Genes: SMU21_RS01755 or WP_002272113.1

18. L-ProlineNAD+ 5-Oxidoreductase (PRO1x), EC 1.5.1.2, 1.5.99.8
   NAD+ + L-proline => 1-Pyrroline-5-carboxylate + 2 H+ + NADH  (cytosol)
   Genes: SMU21_RS01755 or WP_002272113.1

19. Spermidine:putrescine 4-aminobutyltransferase (PSCNABT)
   Putrescine + Spermidine <=> trimethylenediaminium + Homospermidine  (cytosol)
   Genes: SMU21_RS09005 or WP_002265957.1

20. Putrescine:putrescine 4-aminobutyltransferase (ammonia-forming) (PTRCABT)
   2 Putrescine <=> Homospermidine + Ammonium  (cytosol)
   Genes: WP_002265957.1 or SMU21_RS09005